A KEGG organism pathway
Organism: Porphyrobacter sp. YT40 (Prokaryotes > Bacteria > Alphaproteobacteria > Porphyrobacter)
Genes are placed on KEGG's reference pathway by orthology. The organism may not use every step.

## Reaction sequence 1
1. ADP => dADP. dADP + Thioredoxin disulfide + H2O <=> Thioredoxin + ADP (R02017, EC 1.17.4.1). Catalysed by ribonucleoside-diphosphate reductase alpha chain: E2E27_05255; ribonucleoside-diphosphate reductase beta chain: E2E27_05265.
2. dADP <=> dATP. ATP + dADP <=> ADP + dATP (R01137, EC 2.7.4.6). Catalysed by nucleoside-diphosphate kinase: E2E27_08705.
3. New starting compound: GDP => dGDP. dGDP + Thioredoxin disulfide + H2O <=> GDP + Thioredoxin (R02019, EC 1.17.4.1). Catalysed by ribonucleoside-diphosphate reductase alpha chain: E2E27_05255; ribonucleoside-diphosphate reductase beta chain: E2E27_05265.
4. dGDP <=> dGTP. ATP + dGDP <=> ADP + dGTP (R01857, EC 2.7.4.6). Catalysed by nucleoside-diphosphate kinase: E2E27_08705.
5. New starting compound: CDP => dCDP. dCDP + Thioredoxin disulfide + H2O <=> Thioredoxin + CDP (R02024, EC 1.17.4.1). Catalysed by ribonucleoside-diphosphate reductase alpha chain: E2E27_05255; ribonucleoside-diphosphate reductase beta chain: E2E27_05265.
6. dCDP <=> dCTP. ATP + dCDP <=> ADP + dCTP (R02326, EC 2.7.4.6). Catalysed by nucleoside-diphosphate kinase: E2E27_08705.
7. New starting compound: UDP <=> dUDP. dUDP + Thioredoxin disulfide + H2O <=> Thioredoxin + UDP (R02018, EC 1.17.4.1). Catalysed by ribonucleoside-diphosphate reductase alpha chain: E2E27_05255; ribonucleoside-diphosphate reductase beta chain: E2E27_05265.
8. dUDP <=> dUTP. ATP + dUDP <=> ADP + dUTP (R02331, EC 2.7.4.6). Catalysed by nucleoside-diphosphate kinase: E2E27_08705.

## Reaction sequence 2
1. UDP <=> dUDP. Reaction R02018 (E2E27_05255, E2E27_05265), as in step 7 of reaction sequence 1.
2. dUDP <=> dUTP. Reaction R02331 (E2E27_08705), as in step 8 of reaction sequence 1.
3. dUTP => dUMP. dUTP + H2O <=> dUMP + Diphosphate (R02100, EC 3.6.1.23). Catalysed by dUTP diphosphatase: E2E27_17635.
4. dUMP => dTMP. dUMP + 5,10-Methylenetetrahydrofolate <=> Dihydrofolate + dTMP (R02101, EC 2.1.1.45). Catalysed by thymidylate synthase: thyA (E2E27_12915).
5. dTMP => dTDP. ATP + dTMP <=> ADP + dTDP (R02094, EC 2.7.4.9). Catalysed by dTMP kinase: tmk (E2E27_11270).
6. dTDP <=> dTTP. ATP + dTDP <=> ADP + dTTP (R02093, EC 2.7.4.6). Catalysed by nucleoside-diphosphate kinase: E2E27_08705.

## Reaction sequence 3
1. IMP => Xanthosine 5'-phosphate. IMP + NAD+ + H2O <=> Xanthosine 5'-phosphate + NADH + H+ (R01130, EC 1.1.1.205). Catalysed by IMP dehydrogenase: guaB (E2E27_10525).
2. Xanthosine 5'-phosphate => GMP. ATP + Xanthosine 5'-phosphate + Ammonia <=> AMP + Diphosphate + GMP (R01230, EC 6.3.5.2). Catalysed by GMP synthase (glutamine-hydrolysing): guaA (E2E27_05145). Alternatively: ATP + Xanthosine 5'-phosphate + L-Glutamine + H2O <=> AMP + Diphosphate + GMP + L-Glutamate (R01231, EC 6.3.5.2). Catalysed by GMP synthase (glutamine-hydrolysing): guaA.
3. GMP <=> GDP. ATP + GMP <=> ADP + GDP (R00332, EC 2.7.4.8). Catalysed by guanylate kinase: E2E27_16610.
4. GDP <=> GTP. ATP + GDP <=> ADP + GTP (R00330, EC 2.7.4.6). Catalysed by nucleoside-diphosphate kinase: E2E27_08705.

## Reaction sequence 4
1. UMP <=> UDP. ATP + UMP <=> ADP + UDP (R00158, EC 2.7.4.22). Catalysed by uridylate kinase: E2E27_13750.
2. UDP <=> UTP. ATP + UDP <=> ADP + UTP (R00156, EC 2.7.4.6). Catalysed by nucleoside-diphosphate kinase: E2E27_08705.
3. UTP => CTP. ATP + UTP + Ammonia <=> ADP + Orthophosphate + CTP (R00571, EC 6.3.4.2). Catalysed by CTP synthase: E2E27_11080. Alternatively: ATP + UTP + L-Glutamine + H2O <=> ADP + Orthophosphate + CTP + L-Glutamate (R00573, EC 6.3.4.2). Catalysed by CTP synthase: E2E27_11080.
4. CTP <=> CDP. ATP + CDP <=> ADP + CTP (R00570, EC 2.7.4.6). Catalysed by nucleoside-diphosphate kinase: E2E27_08705.

## Reaction sequence 5 (genes listed for only part of it)
1. AMP => IMP. Reaction R00181. No gene is listed for this step.
2. IMP => Inosine. IMP + H2O <=> Inosine + Orthophosphate (R01126, EC 3.1.3.5). Catalysed by 5'/3'-nucleotidase: surE (E2E27_17245).
3. From the substrate of step 1: AMP => Adenosine. AMP + H2O <=> Adenosine + Orthophosphate (R00183, EC 3.1.3.5). Catalysed by 5'/3'-nucleotidase: surE.
4. Adenosine => Inosine. Adenosine + H2O <=> Inosine + Ammonia (R01560, EC 3.5.4.4). Catalysed by purine-nucleoside/S-methyl-5'-thioadenosine phosphorylase / adenosine deaminase: pgeF (E2E27_04260).
5. Inosine <=> Hypoxanthine. Inosine + Orthophosphate <=> Hypoxanthine + alpha-D-Ribose 1-phosphate (R01863, EC 2.4.2.1). Catalysed by purine-nucleoside/S-methyl-5'-thioadenosine phosphorylase / adenosine deaminase: pgeF.
6. Hypoxanthine => Xanthine. Hypoxanthine + NAD+ + H2O <=> Xanthine + NADH + H+ (R01768, EC 1.17.1.4). Catalysed by xanthine dehydrogenase YagR molybdenum-binding subunit: E2E27_08140; xanthine dehydrogenase YagS FAD-binding subunit: E2E27_08145; xanthine dehydrogenase YagT iron-sulfur-binding subunit: E2E27_08150.
7. Xanthine => Urate. Xanthine + NAD+ + H2O <=> Urate + NADH + H+ (R02103, EC 1.17.1.4). Catalysed by xanthine dehydrogenase YagR molybdenum-binding subunit: E2E27_08140; xanthine dehydrogenase YagS FAD-binding subunit: E2E27_08145; xanthine dehydrogenase YagT iron-sulfur-binding subunit: E2E27_08150.

## Reaction sequence 6
1. IMP => N6-(1,2-Dicarboxyethyl)-AMP. GTP + IMP + L-Aspartate <=> GDP + Orthophosphate + N6-(1,2-Dicarboxyethyl)-AMP (R01135, EC 6.3.4.4). Catalysed by adenylosuccinate synthase: E2E27_07435, E2E27_15175.
2. N6-(1,2-Dicarboxyethyl)-AMP => AMP. N6-(1,2-Dicarboxyethyl)-AMP <=> Fumarate + AMP (R01083, EC 4.3.2.2). Catalysed by adenylosuccinate lyase: E2E27_10010.
3. AMP <=> ADP. ATP + AMP <=> 2 ADP (R00127, EC 2.7.4.3). Catalysed by adenylate kinase: E2E27_09590.
4. ADP <=> ATP. ATP + NDP <=> ADP + Nucleoside triphosphate (R00331, EC 2.7.4.6). Catalysed by nucleoside-diphosphate kinase: E2E27_08705.

## Reaction sequence 7 (genes listed for only part of it)
1. GMP => Guanosine. GMP + H2O <=> Guanosine + Orthophosphate (R01227, EC 3.1.3.5). Catalysed by 5'/3'-nucleotidase: surE.
2. Guanosine <=> Guanine. Guanosine + Orthophosphate <=> Guanine + alpha-D-Ribose 1-phosphate (R02147, EC 2.4.2.1). Catalysed by purine-nucleoside/S-methyl-5'-thioadenosine phosphorylase / adenosine deaminase: pgeF.
3. Guanine => Xanthine. Reaction R01676. No gene is listed for this step.
4. Xanthine => Urate. Reaction R02103 (E2E27_08140, E2E27_08145, E2E27_08150), as in step 7 of reaction sequence 5.

## Further reactions
- AMP => Adenine. AMP + H2O <=> Adenine + D-Ribose 5-phosphate (R00182, EC 3.2.2.4). Catalysed by AMP nucleosidase: E2E27_10195.
- Adenine <=> AMP. AMP + Diphosphate <=> Adenine + 5-Phospho-alpha-D-ribose 1-diphosphate (R00190, EC 2.4.2.7). Catalysed by adenine phosphoribosyltransferase: E2E27_04240.
- dGTP => Deoxyguanosine. dGTP + H2O <=> Deoxyguanosine + Triphosphate (R01856, EC 3.1.5.1). Catalysed by dGTPase: E2E27_14840.
- dGMP => Deoxyguanosine. dGMP + H2O <=> Deoxyguanosine + Orthophosphate (R01968, EC 3.1.3.5, 3.1.3.89). Catalysed by 5'/3'-nucleotidase: surE; 5'-nucleotidase: E2E27_07430.
- dGMP <=> dGDP. ATP + dGMP <=> ADP + dGDP (R02090, EC 2.7.4.8). Catalysed by guanylate kinase: E2E27_16610.
- UMP => Uridine. UMP + H2O <=> Uridine + Orthophosphate (R00963, EC 3.1.3.5). Catalysed by 5'/3'-nucleotidase: surE.
- CMP => Cytidine. CMP + H2O <=> Cytidine + Orthophosphate (R00511, EC 3.1.3.5). Catalysed by 5'/3'-nucleotidase: surE.
- CMP <=> CDP. ATP + CMP <=> ADP + CDP (R00512, EC 2.7.4.25). Catalysed by CMP/dCMP kinase: E2E27_10075.
- Cytidine => Uridine. Cytidine + H2O <=> Uridine + Ammonia (R01878, EC 3.5.4.5). Catalysed by cytidine deaminase: E2E27_00215.
- dUMP => dUDP. ATP + dUMP <=> ADP + dUDP (R02098, EC 2.7.4.9). Catalysed by dTMP kinase: tmk.
- dUMP => Deoxyuridine. dUMP + H2O <=> Deoxyuridine + Orthophosphate (R02102, EC 3.1.3.5, 3.1.3.89). Catalysed by 5'/3'-nucleotidase: surE; 5'-nucleotidase: E2E27_07430.
- Deoxyuridine => dUMP. ATP + Deoxyuridine <=> ADP + dUMP (R02099, EC 2.7.1.21). Catalysed by thymidine kinase: E2E27_07950.
- dCMP => Deoxycytidine. dCMP + H2O <=> Deoxycytidine + Orthophosphate (R01664, EC 3.1.3.5, 3.1.3.89). Catalysed by 5'/3'-nucleotidase: surE; 5'-nucleotidase: E2E27_07430.
- dCMP <=> dCDP. ATP + dCMP <=> ADP + dCDP (R01665, EC 2.7.4.25). Catalysed by CMP/dCMP kinase: E2E27_10075.
- Deoxycytidine => Deoxyuridine. Deoxycytidine + H2O <=> Deoxyuridine + Ammonia (R02485, EC 3.5.4.5). Catalysed by cytidine deaminase: E2E27_00215.
- dCTP => dUTP. dCTP + H2O <=> dUTP + Ammonia (R02325, EC 3.5.4.13). Catalysed by dCTP deaminase: E2E27_05400.
- dTMP => Thymidine. dTMP + H2O <=> Thymidine + Orthophosphate (R01569, EC 3.1.3.5, 3.1.3.89). Catalysed by 5'/3'-nucleotidase: surE; 5'-nucleotidase: E2E27_07430.
- Thymidine => dTMP. ATP + Thymidine <=> ADP + dTMP (R01567, EC 2.7.1.21). Catalysed by thymidine kinase: E2E27_07950.
- dTTP => dTMP. dTTP + H2O <=> dTMP + Diphosphate (R11323, EC 3.6.1.9, 3.6.1.-). Catalysed by nucleoside triphosphate diphosphatase: mazG (E2E27_11240); nucleoside triphosphate pyrophosphatase: maf (E2E27_03180), maf (E2E27_14740).
- Adenosine <=> Adenine. Adenosine + Orthophosphate <=> Adenine + alpha-D-Ribose 1-phosphate (R01561, EC 2.4.2.1). Catalysed by purine-nucleoside/S-methyl-5'-thioadenosine phosphorylase / adenosine deaminase: pgeF.
- Xanthosine 5'-phosphate => Xanthosine. Xanthosine 5'-phosphate + H2O <=> Xanthosine + Orthophosphate (R02719, EC 3.1.3.5). Catalysed by 5'/3'-nucleotidase: surE.
- ATP => AMP. ATP + H2O <=> AMP + Diphosphate (R00087, EC 3.6.1.9). Catalysed by nucleoside triphosphate diphosphatase: mazG.
- GTP => GMP. GTP + H2O <=> GMP + Diphosphate (R00426, EC 3.6.1.9). Catalysed by nucleoside triphosphate diphosphatase: mazG.
- UTP => UMP. UTP + H2O <=> UMP + Diphosphate (R00662, EC 3.6.1.9, 3.6.1.-). Catalysed by nucleoside triphosphate diphosphatase: mazG; nucleoside triphosphate pyrophosphatase: maf.
- CTP => CMP. CTP + H2O <=> CMP + Diphosphate (R00515, EC 3.6.1.9, 3.6.1.-). Catalysed by nucleoside triphosphate diphosphatase: mazG; nucleoside triphosphate pyrophosphatase: maf.
- XTP => Xanthosine 5'-phosphate. XTP + H2O <=> Xanthosine 5'-phosphate + Diphosphate (R02720, EC 3.6.1.66). Catalysed by XTP/dITP diphosphohydrolase: rdgB (E2E27_11430).
- dIDP <=> dITP. ATP + dIDP <=> ADP + dITP (R03530, EC 2.7.4.6). Catalysed by nucleoside-diphosphate kinase: E2E27_08705.
- dITP => 2'-Deoxyinosine 5'-phosphate. dITP + H2O <=> 2'-Deoxyinosine 5'-phosphate + Diphosphate (R03531, EC 3.6.1.66). Catalysed by XTP/dITP diphosphohydrolase: rdgB.
- 2'-Deoxyinosine 5'-phosphate => Deoxyinosine. 2'-Deoxyinosine 5'-phosphate + H2O <=> Deoxyinosine + Orthophosphate (R12958, EC 3.1.3.5, 3.1.3.89). Catalysed by 5'/3'-nucleotidase: surE; 5'-nucleotidase: E2E27_07430.
- IDP <=> ITP. ATP + IDP <=> ADP + ITP (R00722, EC 2.7.4.6). Catalysed by nucleoside-diphosphate kinase: E2E27_08705.
- dAMP <=> dADP. ATP + dAMP <=> ADP + dADP (R01547, EC 2.7.4.3). Catalysed by adenylate kinase: E2E27_09590.
- dAMP => Deoxyadenosine. dAMP + H2O <=> Deoxyadenosine + Orthophosphate (R02088, EC 3.1.3.5, 3.1.3.89). Catalysed by 5'/3'-nucleotidase: surE; 5'-nucleotidase: E2E27_07430.

This pathway is Nucleotide metabolism - Porphyrobacter sp. YT40.
KEGG pathway pot01232
Class: Pathway map

## Modules complete in this genome
- Adenine ribonucleotide biosynthesis, IMP => ADP,ATP (M00049)
- Guanine ribonucleotide biosynthesis, IMP => GDP,GTP (M00050)
- Pyrimidine ribonucleotide biosynthesis, UMP => UDP/UTP,CDP/CTP (M00052)
- Deoxyribonucleotide biosynthesis, ADP/GDP/CDP/UDP => dATP/dGTP/dCTP/dUTP (M00053)
- Pyrimidine deoxyribonucleotide biosynthesis, UDP => dTTP (M00938)
- Adenine ribonucleotide degradation, AMP => Urate (M00958)
